Metabolic pathways - Pseudoalteromonas phenolica (part 7 of 8)
KEGG pathway pphe01100
Organism: Pseudoalteromonas phenolica (Prokaryotes > Bacteria > other Gammaproteobacteria > Pseudoalteromonas)
Derived from the reference map by orthology, which does not show that the pathway is active here.

[Further reactions]
* (S)-2-Methylbutanoyl-CoA <=> [Dihydrolipoyllysine-residue (2-methylpropanoyl)transferase] S-(2-methylbutanoyl)dihydrolipoyllysine. (S)-2-Methylbutanoyl-CoA + Enzyme N6-(dihydrolipoyl)lysine <=> CoA + [Dihydrolipoyllysine-residue (2-methylpropanoyl)transferase] S-(2-methylbutanoyl)dihydrolipoyllysine (R03174, EC 2.3.1.168). Catalysed by 2-oxoisovalerate dehydrogenase E2 component (dihydrolipoyl transacylase): PP2015_1731.
* D-Fructose <=> D-Fructose 6-phosphate. ATP + D-Fructose <=> ADP + D-Fructose 6-phosphate (R00760, EC 2.7.1.4). Catalysed by fructokinase: PP2015_2186, PP2015_3821.
* D-Fructose 1-phosphate <=> Glycerone phosphate. D-Fructose 1-phosphate <=> Glycerone phosphate + D-Glyceraldehyde (R02568, EC 4.1.2.13). Catalysed by fructose-bisphosphate aldolase, class II: PP2015_540.
* alpha-D-Glucose <=> beta-D-Glucose (R01602, EC 5.1.3.3). Catalysed by aldose 1-epimerase: PP2015_707.
* beta-D-Glucose <=> beta-D-Glucose 6-phosphate. ATP + beta-D-Glucose <=> ADP + beta-D-Glucose 6-phosphate (R01600, EC 2.7.1.2). Catalysed by glucokinase: PP2015_2106, PP2015_3534, PP2015_3539.
* alpha-D-Glucose 6-phosphate <=> alpha-D-Glucose. Protein N(pi)-phospho-L-histidine + D-Glucose <=> Protein histidine + alpha-D-Glucose 6-phosphate (R02738, EC 2.7.1.199). Catalysed by sugar PTS system EIIA component: PP2015_1395.
* CTP <=> CMP. CTP + H2O <=> CMP + Diphosphate (R00515, EC 3.6.1.9, 3.6.1.-). Catalysed by nucleoside triphosphate diphosphatase: PP2015_2115; nucleoside triphosphate pyrophosphatase: PP2015_227.
* CMP <=> Cytosine. CMP + H2O <=> Cytosine + D-Ribose 5-phosphate (R00510, EC 3.2.2.10). Catalysed by pyrimidine/purine-5'-nucleotide nucleosidase: PP2015_4184.
* CMP <=> Cytidine. CMP + H2O <=> Cytidine + Orthophosphate (R00511, EC 3.1.3.5, 3.1.3.-). Catalysed by 5'/3'-nucleotidase: PP2015_2878; pyrimidine 5'-nucleotidase: PP2015_387; 5'-nucleotidase / UDP-sugar diphosphatase: PP2015_4135.
* Cytidine <=> Uridine. Cytidine + H2O <=> Uridine + Ammonia (R01878, EC 3.5.4.5). Catalysed by cytidine deaminase: PP2015_4120.
* CMP <=> Cytidine. ATP + Cytidine <=> ADP + CMP (R00513, EC 2.7.1.48). Catalysed by uridine kinase: PP2015_3927.
* CMP <=> Cytidine. UTP + Cytidine <=> UDP + CMP (R00516). Catalysed by uridine kinase: PP2015_3927.
* CMP <=> Cytidine. GTP + Cytidine <=> GDP + CMP (R00517, EC 2.7.1.48). Catalysed by uridine kinase: PP2015_3927.
* CMP <=> Cytidine. dATP + Cytidine <=> dADP + CMP (R01548). Catalysed by uridine kinase: PP2015_3927.
* CMP <=> Cytidine. dGTP + Cytidine <=> dGDP + CMP (R02091). Catalysed by uridine kinase: PP2015_3927.
* CMP <=> Cytidine. dCTP + Cytidine <=> dCDP + CMP (R02371). Catalysed by uridine kinase: PP2015_3927.
* CMP <=> Cytidine. dUTP + Cytidine <=> dUDP + CMP (R02372). Catalysed by uridine kinase: PP2015_3927.
* CDP <=> CMP. ATP + CMP <=> ADP + CDP (R00512, EC 2.7.4.25). Catalysed by CMP/dCMP kinase: PP2015_1534.
* dCTP <=> dUTP. dCTP + H2O <=> dUTP + Ammonia (R02325, EC 3.5.4.13). Catalysed by dCTP deaminase: PP2015_1284.
* dUDP <=> dUMP. ATP + dUMP <=> ADP + dUDP (R02098, EC 2.7.4.9). Catalysed by dTMP kinase: PP2015_1968.
* Glutaconyl-1-CoA <=> Crotonoyl-CoA. Glutaconyl-1-CoA <=> Crotonoyl-CoA + CO2 (R03028, EC 1.3.8.6, 7.2.4.5). Catalysed by carboxybiotin decarboxylase: PP2015_3487.
* L-Serine <=> D-Serine (R00589, EC 5.1.1.10). Catalysed by amino-acid racemase: PP2015_3575.
* L-Serine <=> Dehydroalanine. L-Serine <=> Dehydroalanine + H2O (R00590, EC 4.3.1.17). Catalysed by L-serine dehydratase: PP2015_1252.
* L-Serine <=> 5,10-Methylenetetrahydromethanopterin. L-Serine + 5,6,7,8-Tetrahydromethanopterin <=> 5,10-Methylenetetrahydromethanopterin + Glycine + H2O (R09099, EC 2.1.2.1). Catalysed by glycine hydroxymethyltransferase: PP2015_2687.
* Chitin <=> N-Acetyl-D-glucosamine. Chitin + H2O <=> N-Acetyl-D-glucosamine + Chitin (R01206, EC 3.2.1.14). Catalysed by chitinase: PP2015_3838, PP2015_3841, PP2015_645.
* N-Acetyl-D-glucosamine <=> N-Acetyl-alpha-D-glucosamine 1-phosphate. N-Acetyl-D-glucosamine + ATP <=> N-Acetyl-alpha-D-glucosamine 1-phosphate + ADP (R08968, EC 2.7.1.162, 2.7.1.-). Catalysed by N-acetylmuramate 1-kinase: PP2015_987.
* Chitin <=> Chitobiose. Chitin + H2O <=> Chitobiose + Chitin (R02334, EC 3.2.1.14). Catalysed by chitinase: PP2015_3838, PP2015_3841, PP2015_645.
* Chitobiose <=> N-Acetyl-D-glucosamine. Chitobiose + H2O <=> 2 N-Acetyl-D-glucosamine (R00022, EC 3.2.1.52). Catalysed by beta-N-acetylhexosaminidase: PP2015_3439; hexosaminidase: PP2015_371.
* Uroporphyrinogen I <=> Coproporphyrinogen I. Uroporphyrinogen I <=> Coproporphyrinogen I + 4 CO2 (R04972, EC 4.1.1.37). Catalysed by uroporphyrinogen decarboxylase: PP2015_159.
* Heme <=> Heme O. Heme + H2O + trans,trans-Farnesyl diphosphate <=> Heme O + Diphosphate (R07411, EC 2.5.1.141). Catalysed by heme o synthase: PP2015_3047.
* Heme O <=> Heme A. Heme O + H2O + 2 Acceptor <=> Heme A + 2 Reduced acceptor (R07412, EC 1.17.99.9). Catalysed by heme a synthase: PP2015_3048.
* L-Proline <=> 1-Pyrroline-2-carboxylate. L-Proline + NAD+ <=> 1-Pyrroline-2-carboxylate + NADH + H+ (R01246, EC 1.5.1.49). Catalysed by 1-pyrroline-2-carboxylate reductase [NAD(P)H]: PP2015_1743.
* L-Proline <=> 1-Pyrroline-2-carboxylate. L-Proline + NADP+ <=> 1-Pyrroline-2-carboxylate + NADPH + H+ (R01249, EC 1.5.1.49). Catalysed by 1-pyrroline-2-carboxylate reductase [NAD(P)H]: PP2015_1743.
* Hydroxyproline <=> L-1-Pyrroline-3-hydroxy-5-carboxylate. Hydroxyproline + NAD+ <=> L-1-Pyrroline-3-hydroxy-5-carboxylate + NADH + H+ (R03291, EC 1.5.1.2). Catalysed by pyrroline-5-carboxylate reductase: PP2015_2462.
* Hydroxyproline <=> L-1-Pyrroline-3-hydroxy-5-carboxylate. Hydroxyproline + NADP+ <=> L-1-Pyrroline-3-hydroxy-5-carboxylate + NADPH + H+ (R03293, EC 1.5.1.2). Catalysed by pyrroline-5-carboxylate reductase: PP2015_2462.
* L-Proline <=> D-Proline (R01255, EC 5.1.1.4). Catalysed by proline racemase: PP2015_1729.
* alpha-D-Ribose 1-phosphate <=> D-Ribose 5-phosphate (R01057, EC 5.4.2.2, 5.4.2.7). Catalysed by phosphoglucomutase: PP2015_1735; phosphopentomutase: PP2015_3928.
* UMP <=> UTP. UTP + H2O <=> UMP + Diphosphate (R00662, EC 3.6.1.9, 3.6.1.-). Catalysed by nucleoside triphosphate diphosphatase: PP2015_2115; nucleoside triphosphate pyrophosphatase: PP2015_227; UTP pyrophosphatase: PP2015_1375.
* UMP <=> Uridine. UMP + H2O <=> Uridine + Orthophosphate (R00963, EC 3.1.3.5, 3.1.3.-). Catalysed by 5'/3'-nucleotidase: PP2015_2878; pyrimidine 5'-nucleotidase: PP2015_387; 5'-nucleotidase / UDP-sugar diphosphatase: PP2015_4135.
* UMP <=> Uracil. UMP + Diphosphate <=> Uracil + 5-Phospho-alpha-D-ribose 1-diphosphate (R00966, EC 2.4.2.9). Catalysed by uracil phosphoribosyltransferase: PP2015_611.
* UMP <=> Uridine. UTP + Uridine <=> UDP + UMP (R00967). Catalysed by uridine kinase: PP2015_3927.
* UMP <=> Uridine. GTP + Uridine <=> GDP + UMP (R00968, EC 2.7.1.48). Catalysed by uridine kinase: PP2015_3927.
* UMP <=> Uridine. ITP + Uridine <=> IDP + UMP (R00970). Catalysed by uridine kinase: PP2015_3927.
* UMP <=> Uridine. dGTP + Uridine <=> dGDP + UMP (R01880). Catalysed by uridine kinase: PP2015_3927.
* UMP <=> Uridine. dTTP + Uridine <=> dTDP + UMP (R02097). Catalysed by uridine kinase: PP2015_3927.
* UMP <=> Uridine. dCTP + Uridine <=> dCDP + UMP (R02327). Catalysed by uridine kinase: PP2015_3927.
* UMP <=> Uridine. dUTP + Uridine <=> dUDP + UMP (R02332). Catalysed by uridine kinase: PP2015_3927.
* UMP <=> Uracil. UMP + H2O <=> Uracil + D-Ribose 5-phosphate (R12955, EC 3.2.2.10). Catalysed by pyrimidine/purine-5'-nucleotide nucleosidase: PP2015_4184.
* Riboflavin <=> FMN. FMN + H2O <=> Riboflavin + Orthophosphate (R00548, EC 3.1.3.102, 3.1.3.2). Catalysed by tartrate-resistant acid phosphatase type 5: PP2015_333; FMN hydrolase / 5-amino-6-(5-phospho-D-ribitylamino)uracil phosphatase: PP2015_49.
* Thiamin diphosphate <=> Thiamin monophosphate. Thiamin diphosphate + H2O <=> Thiamin monophosphate + Orthophosphate (R00615, EC 3.6.1.-). Catalysed by ribosome biogenesis GTPase / thiamine phosphate phosphatase: PP2015_251.
* Thiamin diphosphate <=> Thiamin triphosphate. Thiamin diphosphate + ADP <=> Thiamin triphosphate + AMP (R11319, EC 2.7.4.3). Catalysed by adenylate kinase: PP2015_1931.
* Inositol 1-phosphate <=> myo-Inositol. Inositol 1-phosphate + H2O <=> myo-Inositol + Orthophosphate (R01185, EC 3.1.3.25). Catalysed by myo-inositol-1(or 4)-monophosphatase: PP2015_2910.
* Menaquinone <=> Menaquinol. Menaquinone + H+ + NADH <=> Menaquinol + NAD+ (R02964, EC 1.6.5.2). Catalysed by NAD(P)H dehydrogenase (quinone): PP2015_1938.
* 2-Polyprenyl-6-methoxyphenol <=> 2-Polyprenyl-6-methoxy-1,4-benzoquinone. 2-Polyprenyl-6-methoxyphenol + Oxygen <=> 2-Polyprenyl-6-methoxy-1,4-benzoquinone + H2O (R08773, EC 1.14.13.-). Catalysed by 2-octaprenyl-6-methoxyphenol hydroxylase: PP2015_593.
* 2-Polyprenyl-6-methoxy-1,4-benzoquinone <=> 2-Polyprenyl-3-methyl-6-methoxy-1,4-benzoquinone. 2-Polyprenyl-6-methoxy-1,4-benzoquinone + S-Adenosyl-L-methionine <=> 2-Polyprenyl-3-methyl-6-methoxy-1,4-benzoquinone + S-Adenosyl-L-homocysteine (R08774). Catalysed by demethylmenaquinone methyltransferase / 2-methoxy-6-polyprenyl-1,4-benzoquinol methylase: PP2015_3207.
* 2-Polyprenyl-3-methyl-6-methoxy-1,4-benzoquinone <=> 2-Polyprenyl-3-methyl-5-hydroxy-6-methoxy-1,4-benzoquinone. 2-Polyprenyl-3-methyl-6-methoxy-1,4-benzoquinone + Reduced acceptor + Oxygen <=> 2-Polyprenyl-3-methyl-5-hydroxy-6-methoxy-1,4-benzoquinone + Acceptor + H2O (R08775, EC 1.14.13.-). Catalysed by 3-demethoxyubiquinol 3-hydroxylase: PP2015_2644.
* Links Ubiquinol and Ubiquinone. 2 Ubiquinol + Oxygen + 4 H+ <=> 2 Ubiquinone + 2 H2O + 4 H+ (R11325, EC 7.1.1.7). Catalysed by cytochrome bd ubiquinol oxidase subunit I: PP2015_3795.
* meso-2,6-Diaminoheptanedioate <=> UDP-N-acetylmuramoyl-L-alanyl-gamma-D-glutamyl-meso-2,6-diaminopimelate. ATP + UDP-N-acetylmuramoyl-L-alanyl-D-glutamate + meso-2,6-Diaminoheptanedioate <=> ADP + Orthophosphate + UDP-N-acetylmuramoyl-L-alanyl-gamma-D-glutamyl-meso-2,6-diaminopimelate (R02788, EC 6.3.2.13). Catalysed by UDP-N-acetylmuramoyl-L-alanyl-D-glutamate--2,6-diaminopimelate ligase: PP2015_355.
* UDP-N-acetylmuramoyl-L-alanyl-gamma-D-glutamyl-meso-2,6-diaminopimelate <=> UDP-N-acetylmuramoyl-L-alanyl-D-glutamyl-6-carboxy-L-lysyl-D-alanyl-D-alanine. ATP + UDP-N-acetylmuramoyl-L-alanyl-gamma-D-glutamyl-meso-2,6-diaminopimelate + D-Alanyl-D-alanine <=> ADP + Orthophosphate + UDP-N-acetylmuramoyl-L-alanyl-D-glutamyl-6-carboxy-L-lysyl-D-alanyl-D-alanine (R04617, EC 6.3.2.10). Catalysed by UDP-N-acetylmuramoyl-tripeptide--D-alanyl-D-alanine ligase: PP2015_356.
* UDP-N-acetylmuramoyl-L-alanyl-D-glutamyl-6-carboxy-L-lysyl-D-alanyl-D-alanine <=> Undecaprenyl-diphospho-N-acetylmuramoyl-L-alanyl-D-glutamyl-meso-2,6-diaminopimeloyl-D-alanyl-D-alanine. UDP-N-acetylmuramoyl-L-alanyl-D-glutamyl-6-carboxy-L-lysyl-D-alanyl-D-alanine + di-trans,poly-cis-Undecaprenyl phosphate <=> UMP + Undecaprenyl-diphospho-N-acetylmuramoyl-L-alanyl-D-glutamyl-meso-2,6-diaminopimeloyl-D-alanyl-D-alanine (R05630, EC 2.7.8.13). Catalysed by phospho-N-acetylmuramoyl-pentapeptide-transferase: PP2015_357.
* Undecaprenyl-diphospho-N-acetylmuramoyl-L-alanyl-D-glutamyl-meso-2,6-diaminopimeloyl-D-alanyl-D-alanine <=> Undecaprenyl-diphospho-N-acetylmuramoyl-(N-acetylglucosamine)-L-alanyl-D-glutamyl-meso-2,6-diaminopimeloyl-D-alanyl-D-alanine. Undecaprenyl-diphospho-N-acetylmuramoyl-L-alanyl-D-glutamyl-meso-2,6-diaminopimeloyl-D-alanyl-D-alanine + UDP-N-acetyl-alpha-D-glucosamine <=> Undecaprenyl-diphospho-N-acetylmuramoyl-(N-acetylglucosamine)-L-alanyl-D-glutamyl-meso-2,6-diaminopimeloyl-D-alanyl-D-alanine + UDP (R05032, EC 2.4.1.227). Catalysed by UDP-N-acetylglucosamine--N-acetylmuramyl-(pentapeptide) pyrophosphoryl-undecaprenol N-acetylglucosamine transferase: PP2015_360.
* UDP-glucose <=> D-Glucose 1-phosphate. UDP-glucose + H2O <=> UMP + D-Glucose 1-phosphate (R00287, EC 3.6.1.9). Catalysed by nucleoside triphosphate diphosphatase: PP2015_2115.
* Sucrose <=> D-Glucose + D-Fructose. Sucrose + H2O <=> D-Fructose + D-Glucose (R00801, EC 3.2.1.20). Catalysed by alpha-glucosidase: PP2015_3541.
* Sucrose <=> D-Glucose 1-phosphate. Sucrose + Orthophosphate <=> D-Fructose + D-Glucose 1-phosphate (R00803, EC 2.4.1.7). Catalysed by sucrose phosphorylase: PP2015_2189.
* alpha,alpha-Trehalose <=> D-Glucose. alpha,alpha-Trehalose + H2O <=> 2 D-Glucose (R00010, EC 3.2.1.28). Catalysed by alpha,alpha-trehalase: PP2015_3535.
* Cellobiose <=> D-Glucose. Cellobiose + H2O <=> 2 D-Glucose (R00306, EC 3.2.1.21). Catalysed by beta-glucosidase: PP2015_2107.
* Cellodextrin <=> Cellobiose. Cellodextrin + (n-2) H2O <=> (n-2) D-Glucose + Cellobiose (R02887, EC 3.2.1.21). Catalysed by beta-glucosidase: PP2015_2107.
* beta-D-Glucoside <=> D-Glucose. beta-D-Glucoside + H2O <=> D-Glucose + ROH (R03527, EC 3.2.1.21). Catalysed by beta-glucosidase: PP2015_2107.
* O-Succinyl-L-homoserine <=> 2-Oxobutanoate. O-Succinyl-L-homoserine + H2O <=> 2-Oxobutanoate + Succinate + Ammonia (R00999, EC 2.5.1.48). Catalysed by cystathionine gamma-synthase: PP2015_3006.
* O-Succinyl-L-homoserine <=> L-Homocysteine. O-Succinyl-L-homoserine + Hydrogen sulfide <=> L-Homocysteine + Succinate (R01288, EC 2.5.1.48). Catalysed by cystathionine gamma-synthase: PP2015_3006.
* (Indol-3-yl)acetamide <=> Indole-3-acetate. (Indol-3-yl)acetamide + H2O <=> Indole-3-acetate + Ammonia (R03096, EC 3.5.1.4). Catalysed by amidase: PP2015_2204.
* L-Formylkynurenine <=> Formylanthranilate. L-Formylkynurenine + H2O <=> Formylanthranilate + L-Alanine (R03936, EC 3.7.1.3). Catalysed by kynureninase: PP2015_1087.
* Anthranilate <=> L-Kynurenine. L-Kynurenine + H2O <=> Anthranilate + L-Alanine (R00987, EC 3.7.1.3). Catalysed by kynureninase: PP2015_1087.
* 3-Hydroxyanthranilate <=> Cinnavalininate. 2 3-Hydroxyanthranilate + 4 Oxygen <=> Cinnavalininate + 2 Superoxide + 2 Hydrogen peroxide + 2 H+ (R02670, EC 1.11.1.21, 1.11.1.6). Catalysed by catalase: PP2015_3672; catalase-peroxidase: PP2015_3416.
* Nicotinate D-ribonucleotide <=> Deamino-NAD+. Deamino-NAD+ + H2O <=> AMP + Nicotinate D-ribonucleotide (R03004, EC 3.6.1.22, 3.6.1.9). Catalysed by NAD+ diphosphatase: PP2015_1832; nucleoside triphosphate diphosphatase: PP2015_2115.
* Nicotinate D-ribonucleotide <=> Nicotinate D-ribonucleoside. Nicotinate D-ribonucleotide + H2O <=> Nicotinate D-ribonucleoside + Orthophosphate (R03346, EC 3.1.3.5). Catalysed by 5'/3'-nucleotidase: PP2015_2878; 5'-nucleotidase / UDP-sugar diphosphatase: PP2015_4135.
* Nicotinate D-ribonucleoside <=> Nicotinate. Nicotinate D-ribonucleoside + Orthophosphate <=> Nicotinate + alpha-D-Ribose 1-phosphate + H+ (R02295, EC 2.4.2.1). Catalysed by purine-nucleoside phosphorylase: PP2015_3929.
* NAD+ <=> NADP+. ATP + NAD+ <=> ADP + NADP+ (R00104, EC 2.7.1.23). Catalysed by NAD+ kinase: PP2015_1885.
* NAD+ <=> NADP+. NADPH + NAD+ <=> NADP+ + NADH (R00112, EC 1.6.1.1). Catalysed by NAD(P) transhydrogenase: PP2015_87.
* NAD+ <=> Nicotinamide. NAD+ + Histone N6-acetyl-L-lysine + H2O <=> Nicotinamide + Histone-L-lysine + O-Acetyl-ADP-ribose + H+ (R10633, EC 2.3.1.286). Catalysed by NAD-dependent protein deacetylase/lipoamidase: PP2015_2625.
* NAD+ <=> Nicotinamide. NAD+ + Protein N6-acetyl-L-lysine + H2O <=> Nicotinamide + Protein lysine + O-Acetyl-ADP-ribose + H+ (R10634, EC 2.3.1.286). Catalysed by NAD-dependent protein deacetylase/lipoamidase: PP2015_2625.
* dGDP <=> dGTP. dGTP + Pyruvate <=> dGDP + Phosphoenolpyruvate (R01858, EC 2.7.1.40). Catalysed by pyruvate kinase: PP2015_1663.
* dGDP <=> dGMP. ATP + dGMP <=> ADP + dGDP (R02090, EC 2.7.4.8). Catalysed by guanylate kinase: PP2015_2913.
* dCDP <=> dCMP. ATP + dCMP <=> ADP + dCDP (R01665, EC 2.7.4.25). Catalysed by CMP/dCMP kinase: PP2015_1534.
* 4-Methyl-2-oxopentanoate <=> L-Leucine. L-Leucine + H2O + NAD+ <=> 4-Methyl-2-oxopentanoate + Ammonia + NADH + H+ (R01088, EC 1.4.1.9). Catalysed by leucine dehydrogenase: PP2015_2046.
* Links Enzyme N6-(lipoyl)lysine + 4-Methyl-2-oxopentanoate and [Dihydrolipoyllysine-residue (2-methylpropanoyl)transferase] S-(3-methylbutanoyl)dihydrolipoyllysine. 4-Methyl-2-oxopentanoate + Enzyme N6-(lipoyl)lysine <=> [Dihydrolipoyllysine-residue (2-methylpropanoyl)transferase] S-(3-methylbutanoyl)dihydrolipoyllysine + CO2 (R01702, EC 1.2.4.4). Catalysed by 2-oxoisovalerate dehydrogenase E1 component subunit alpha: PP2015_1733; 2-oxoisovalerate dehydrogenase E1 component subunit beta: PP2015_1732.
* L-Alanine <=> Pyruvate. L-Alanine + NAD+ + H2O <=> Pyruvate + Ammonia + NADH + H+ (R00396, EC 1.4.1.1). Catalysed by alanine dehydrogenase: PP2015_1548.
* L-Alanine <=> D-Alanine (R00401, EC 5.1.1.1). Catalysed by alanine racemase: PP2015_266.
* 4-Guanidinobutanamide <=> 4-Guanidinobutanoate. 4-Guanidinobutanamide + H2O <=> 4-Guanidinobutanoate + Ammonia (R03180, EC 3.5.1.4). Catalysed by amidase: PP2015_2204.
* L-Arginine <=> D-Arginine (R00567, EC 5.1.1.10). Catalysed by amino-acid racemase: PP2015_3575.
* Indole <=> L-Tryptophan. L-Serine + Indole <=> L-Tryptophan + H2O (R00674, EC 4.2.1.20). Catalysed by tryptophan synthase alpha chain: PP2015_1862; tryptophan synthase beta chain: PP2015_1861.
* Pyridoxal phosphate <=> Pyridoxamine phosphate. Pyridoxamine phosphate + H2O + Oxygen <=> Pyridoxal phosphate + Ammonia + Hydrogen peroxide (R00277, EC 1.4.3.5). Catalysed by pyridoxamine 5'-phosphate oxidase: PP2015_2486, PP2015_3680.
* O-Phospho-L-serine <=> L-Cysteine. O-Phospho-L-serine + Hydrogen sulfide <=> L-Cysteine + Orthophosphate (R07274, EC 2.5.1.47). Catalysed by cysteine synthase: PP2015_2350, PP2015_3652.
* Thymidine <=> dTMP. ATP + Thymidine <=> ADP + dTMP (R01567, EC 2.7.1.21). Catalysed by thymidine kinase: PP2015_4089.
* dTTP <=> dTMP. dTTP + H2O <=> dTMP + Diphosphate (R11323, EC 3.6.1.9, 3.6.1.-). Catalysed by nucleoside triphosphate diphosphatase: PP2015_2115; nucleoside triphosphate pyrophosphatase: PP2015_227.
* dTMP <=> Thymine. dTMP + H2O <=> Thymine + 2-Deoxy-D-ribose 1-phosphate (R12956, EC 3.2.2.10). Catalysed by pyrimidine/purine-5'-nucleotide nucleosidase: PP2015_4184.
* Thymidine <=> dTMP. dTMP + H2O <=> Thymidine + Orthophosphate (R01569, EC 3.1.3.5, 3.1.3.-). Catalysed by 5'/3'-nucleotidase: PP2015_2878; pyrimidine 5'-nucleotidase: PP2015_387; 5'-nucleotidase / UDP-sugar diphosphatase: PP2015_4135.
* 7,8-Diaminononanoate <=> 8-Amino-7-(carboxyamino)nonanoate. 7,8-Diaminononanoate + CO2 <=> 8-Amino-7-(carboxyamino)nonanoate (R12933, EC 6.3.3.3). Catalysed by dethiobiotin synthetase: PP2015_1566.
* 3-Hydroxypimeloyl-CoA <=> 3-Oxopimeloyl-CoA. 3-Hydroxypimeloyl-CoA + NAD+ <=> 3-Oxopimeloyl-CoA + NADH + H+ (R05305, EC 1.1.1.35). Catalysed by 3-hydroxyacyl-CoA dehydrogenase / enoyl-CoA hydratase / 3-hydroxybutyryl-CoA epimerase: PP2015_2389; 3-hydroxyacyl-CoA dehydrogenase / enoyl-CoA hydratase / 3-hydroxybutyryl-CoA epimerase / enoyl-CoA isomerase: PP2015_10.
* 3-Oxopimeloyl-CoA <=> Glutaryl-CoA. 3-Oxopimeloyl-CoA + CoA <=> Glutaryl-CoA + Acetyl-CoA (R05586, EC 2.3.1.16). Catalysed by acetyl-CoA acyltransferase: PP2015_2390, PP2015_9.
* Biotin <=> Biotinyl-5'-AMP. ATP + Biotin <=> Diphosphate + Biotinyl-5'-AMP (R01074, EC 6.3.4.15). Catalysed by BirA family transcriptional regulator, biotin operon repressor / biotin---[acetyl-CoA-carboxylase] ligase: PP2015_140.
* Biotinyl-5'-AMP <=> Holo-[carboxylase]. Biotinyl-5'-AMP + Apo-[carboxylase] <=> AMP + Holo-[carboxylase] (R05145, EC 6.3.4.15). Catalysed by BirA family transcriptional regulator, biotin operon repressor / biotin---[acetyl-CoA-carboxylase] ligase: PP2015_140.
* Urea <=> HCO3-. Urea + 2 H2O <=> HCO3- + 2 Ammonia (R13420, EC 3.5.1.5). Catalysed by urease subunit alpha: PP2015_3988; urease subunit beta: PP2015_3989; urease subunit gamma: PP2015_3990.
* HCO3- <=> CO2. HCO3- + H+ <=> CO2 + H2O (R10092, EC 4.2.1.1). Catalysed by carbonic anhydrase: PP2015_3128.
* Starch <=> Dextrin. Starch <=> Dextrin + Maltose (R02112, EC 3.2.1.1). Catalysed by alpha-amylase: PP2015_2223.
* Maltodextrin <=> Maltose. Maltodextrin + H2O <=> Maltose (R11262, EC 3.2.1.1). Catalysed by alpha-amylase: PP2015_2223.
* Maltose <=> D-Glucose. Maltose + H2O <=> 2 D-Glucose (R00028, EC 3.2.1.20). Catalysed by alpha-glucosidase: PP2015_3541.
* Maltose <=> D-Glucose. Amylose + n D-Glucose <=> n Maltose (R05196, EC 2.4.1.25). Catalysed by 4-alpha-glucanotransferase: PP2015_4163.
* Tetrahydrobiopterin <=> 4a-Hydroxytetrahydrobiopterin. L-Phenylalanine + Tetrahydrobiopterin + Oxygen <=> L-Tyrosine + 4a-Hydroxytetrahydrobiopterin (R07211, EC 1.14.16.1). Catalysed by phenylalanine-4-hydroxylase: PP2015_2525.
* 4a-Hydroxytetrahydrobiopterin <=> Dihydrobiopterin. 4a-Hydroxytetrahydrobiopterin <=> Dihydrobiopterin + H2O (R04734, EC 4.2.1.96). Catalysed by 4a-hydroxytetrahydrobiopterin dehydratase: PP2015_2524.
* Tetrahydrobiopterin <=> 7,8-Dihydrobiopterin. Tetrahydrobiopterin + NADP+ <=> 7,8-Dihydrobiopterin + NADPH + H+ (R11765, EC 1.5.1.3). Catalysed by dihydrofolate reductase: PP2015_2774.
* L-Ornithine <=> L-Proline. L-Ornithine <=> L-Proline + Ammonia (R00671, EC 4.3.1.12). Catalysed by ornithine cyclodeaminase: PP2015_2157.
* Naringenin <=> Naringenin 7-O-beta-D-glucoside. Naringenin 7-O-beta-D-glucoside + H2O <=> Naringenin + beta-D-Glucose (R13081, EC 3.2.1.21). Catalysed by beta-glucosidase: PP2015_2107.
* (S)-4-Hydroxymandelonitrile <=> Dhurrin. Dhurrin + H2O <=> (S)-4-Hydroxymandelonitrile + beta-D-Glucose (R10035, EC 3.2.1.21). Catalysed by beta-glucosidase: PP2015_2107.
* Reduced FMN <=> Prenylated FMNH2. Dimethylallyl phosphate + Reduced FMN <=> Prenylated FMNH2 + Orthophosphate (R11225, EC 2.5.1.129). Catalysed by flavin prenyltransferase: PP2015_2849.
* S-(Hydroxymethyl)glutathione <=> S-Formylglutathione. S-(Hydroxymethyl)glutathione + NAD+ <=> S-Formylglutathione + NADH + H+ (R06983, EC 1.1.1.284). Catalysed by S-(hydroxymethyl)glutathione dehydrogenase / alcohol dehydrogenase: PP2015_3317.
* S-Formylglutathione <=> Formate. S-Formylglutathione + H2O <=> Formate + Glutathione (R00527, EC 3.1.2.12). Catalysed by S-formylglutathione hydrolase: PP2015_3318.
* 5-Oxoproline <=> L-Glutamate. ATP + 5-Oxoproline + 2 H2O <=> ADP + Orthophosphate + L-Glutamate (R00251, EC 3.5.2.9). Catalysed by 5-oxoprolinase (ATP-hydrolysing) subunit A: PP2015_3438; 5-oxoprolinase (ATP-hydrolysing) subunit B: PP2015_1810; 5-oxoprolinase (ATP-hydrolysing) subunit C: PP2015_1811.
* Propanoate <=> Propanoyl-CoA. ATP + Propanoate + CoA <=> AMP + Diphosphate + Propanoyl-CoA (R00925, EC 6.2.1.1, 6.2.1.17). Catalysed by acetyl-CoA synthetase: PP2015_530; propionyl-CoA synthetase: PP2015_3761.
* Propanoate <=> Propanoyl phosphate. ATP + Propanoate <=> ADP + Propanoyl phosphate (R01353, EC 2.7.2.1). Catalysed by acetate kinase: PP2015_1398.
* D-Tagatose 6-phosphate <=> D-Tagatose 1,6-bisphosphate. D-Tagatose 6-phosphate + ATP <=> D-Tagatose 1,6-bisphosphate + ADP (R03236, EC 2.7.1.11). Catalysed by 6-phosphofructokinase 1: PP2015_993.
* D-Tagatose 6-phosphate <=> D-Tagatose 1,6-bisphosphate. CTP + D-Tagatose 6-phosphate <=> CDP + D-Tagatose 1,6-bisphosphate (R03237, EC 2.7.1.11). Catalysed by 6-phosphofructokinase 1: PP2015_993.
* D-Tagatose 6-phosphate <=> D-Tagatose 1,6-bisphosphate. UTP + D-Tagatose 6-phosphate <=> UDP + D-Tagatose 1,6-bisphosphate (R03238, EC 2.7.1.11). Catalysed by 6-phosphofructokinase 1: PP2015_993.
* D-Tagatose 6-phosphate <=> D-Tagatose 1,6-bisphosphate. ITP + D-Tagatose 6-phosphate <=> IDP + D-Tagatose 1,6-bisphosphate (R03239, EC 2.7.1.11). Catalysed by 6-phosphofructokinase 1: PP2015_993.
* myo-Inositol 4-phosphate <=> myo-Inositol. myo-Inositol 4-phosphate + H2O <=> myo-Inositol + Orthophosphate (R01186, EC 3.1.3.25). Catalysed by myo-inositol-1(or 4)-monophosphatase: PP2015_2910.
* N-Carbamoylputrescine <=> Putrescine. N-Carbamoylputrescine + H2O <=> Putrescine + CO2 + Ammonia (R01152, EC 3.5.1.53). Catalysed by N-carbamoylputrescine amidase: PP2015_1616.
* 3,4-Dihydroxymandelaldehyde <=> 3,4-Dihydroxyphenylethyleneglycol. 3,4-Dihydroxyphenylethyleneglycol + NAD+ <=> 3,4-Dihydroxymandelaldehyde + NADH + H+ (R04880, EC 1.1.1.1). Catalysed by S-(hydroxymethyl)glutathione dehydrogenase / alcohol dehydrogenase: PP2015_3317; alcohol dehydrogenase, propanol-preferring: PP2015_2196; alcohol dehydrogenase: PP2015_2432.
* L-Glutamate 5-semialdehyde <=> L-Glutamate. L-Glutamate 5-semialdehyde + NAD+ + H2O <=> L-Glutamate + NADH + H+ (R00245, EC 1.2.1.88). Catalysed by RHH-type transcriptional regulator, proline utilization regulon repressor / proline dehydrogenase / delta 1-pyrroline-5-carboxylate dehydrogenase: PP2015_738.
* 3'-Phosphoadenylyl sulfate <=> Adenylyl sulfate. 3'-Phosphoadenylyl sulfate + H2O <=> Adenylyl sulfate + Orthophosphate (R00508, EC 3.1.3.7). Catalysed by 3'(2'), 5'-bisphosphate nucleotidase: PP2015_181, PP2015_3073.
* UDP-L-arabinose <=> UDP-L-arabinofuranose (R09009, EC 5.4.99.9). Catalysed by UDP-galactopyranose mutase: PP2015_124.
* Lactose <=> alpha-D-Glucose + D-Galactose. Lactose + H2O <=> alpha-D-Glucose + D-Galactose (R01678, EC 3.2.1.23). Catalysed by beta-galactosidase: PP2015_702.
* sn-Glycerol 3-phosphate <=> Glycerone phosphate. sn-Glycerol 3-phosphate + NAD+ <=> Glycerone phosphate + NADH + H+ (R00842, EC 1.1.1.94). Catalysed by glycerol-3-phosphate dehydrogenase (NAD(P)+): PP2015_561.
* sn-Glycerol 3-phosphate <=> Glycerone phosphate. sn-Glycerol 3-phosphate + NADP+ <=> Glycerone phosphate + NADPH + H+ (R00844, EC 1.1.1.94). Catalysed by glycerol-3-phosphate dehydrogenase (NAD(P)+): PP2015_561.
* sn-Glycerol 3-phosphate <=> 1-Acyl-sn-glycerol 3-phosphate. Acyl phosphate + sn-Glycerol 3-phosphate <=> 1-Acyl-sn-glycerol 3-phosphate + Orthophosphate (R12241, EC 2.3.1.275). Catalysed by acyl phosphate:glycerol-3-phosphate acyltransferase: PP2015_729.
* 1-Organyl-2-lyso-sn-glycero-3-phosphocholine <=> 1-Radyl-2-acyl-sn-glycero-3-phosphocholine. 1-Radyl-2-acyl-sn-glycero-3-phosphocholine + H2O <=> 1-Organyl-2-lyso-sn-glycero-3-phosphocholine + Carboxylate (R07387, EC 3.1.1.4). Catalysed by phospholipase A1/A2: PP2015_3142.
* N-Acetyl-D-glucosamine 6-phosphate <=> D-Glucosamine 6-phosphate. N-Acetyl-D-glucosamine 6-phosphate + H2O <=> D-Glucosamine 6-phosphate + Acetate (R02059, EC 3.5.1.25). Catalysed by N-acetylglucosamine-6-phosphate deacetylase: PP2015_1835.
* 3-(Methylthio)propanoate <=> 1,2-Dihydroxy-5-(methylthio)pent-1-en-3-one. 1,2-Dihydroxy-5-(methylthio)pent-1-en-3-one + Oxygen <=> 3-(Methylthio)propanoate + Formate + CO (R07363, EC 1.13.11.53). Catalysed by 1,2-dihydroxy-3-keto-5-methylthiopentene dioxygenase: PP2015_164.
* Phytic acid <=> D-myo-Inositol 1,2,4,5,6-pentakisphosphate. Phytic acid + H2O <=> D-myo-Inositol 1,2,4,5,6-pentakisphosphate + Orthophosphate (R03371, EC 3.1.3.8). Catalysed by 3-phytase: PP2015_1824.
* Globotriaosylceramide <=> Globoside. H2O + Globoside <=> N-Acetyl-D-galactosamine + Globotriaosylceramide (R05963, EC 3.2.1.52). Catalysed by hexosaminidase: PP2015_371.
* GM3 <=> GM2. GM2 + H2O <=> GM3 + N-Acetyl-D-galactosamine (R06004, EC 3.2.1.52). Catalysed by hexosaminidase: PP2015_371.
* CDP-diacylglycerol <=> Phosphatidylglycerophosphate. CDP-diacylglycerol + sn-Glycerol 3-phosphate <=> CMP + Phosphatidylglycerophosphate (R01801, EC 2.7.8.5). Catalysed by CDP-diacylglycerol---glycerol-3-phosphate 3-phosphatidyltransferase: PP2015_2345.
* Phosphatidylglycerophosphate <=> Phosphatidylglycerol. Phosphatidylglycerophosphate + H2O <=> Phosphatidylglycerol + Orthophosphate (R02029, EC 3.1.3.27). Catalysed by phosphatidylglycerophosphatase A: PP2015_2679.
